Reactions with no subsystem in an organism or community that the file does not name
Subsystem of L_salivarius (behzadk/ParaGEM), a genome-scale metabolic model of an organism or community that the file does not name. It holds 16 reactions and 10 genes.

1. Alcohol dehydrogenase (butanol) NADP depnedent (ALCD4y), EC 1.1.1, 1.1.1.-, 1.1.1.1
   Nicotinamide adenine dinucleotide phosphate + Butanol → Butanal + H+ + Nicotinamide adenine dinucleotide phosphate - reduced  (cytosol)

2. Cystathionine b synthase (CYSTS_2)
   L-Homocysteine + L-Serine → H2O + L Cystathionine  (cytosol)
   Genes: KRM69797_1

3. Cystathionine g lyase (CYSTGL_1)
   H2O + L Cystathionine → 2-Oxobutanoate + L-Cysteine + Ammonium  (cytosol)
   Genes: KRM69798_1

4. SCYSSL (SCYSSL_1)
   2 Reduced glutathione + S-Sulfo-L-cysteine ⇌ L-Cysteine + Oxidized glutathione + H+ + Sulfite  (cytosol)

5. Biomass reaction (Growth)
   0.0002165 10-Formyltetrahydrofolate + 0.498716 L-Alanine + 0.0002165 S-Adenosyl-L-methionine + 0.28717 L-Arginine + 0.234029 L-Asparagine + 0.234029 L-Aspartate + 52.5472 ATP + 0.00505328 Calcium + 0.00505328 Chloride + 0.00055921 Coenzyme A + 9.70851e-05 Co2+ + 0.129616 CTP + 0.000688333 Cu2+ + 0.0889105 L-Cysteine + 0.0254033 DATP + 0.0262295 DCTP + 0.0262295 DGTP + 0.0254033 DTTP + 0.0002165 Flavin adenine dinucleotide oxidized + 0.00651927 Fe2+ + 0.00758041 Fe3+ + 0.255489 L-Glutamine + 0.255489 L-Glutamate + 0.59478 Glycine + 0.000970851 Glycerol teichoic acid n45 unlinked unsubstituted + 0.000970851 Glycerol teichoic acid n45 unlinked D ala substituted + 0.000970851 Glycerol teichoic acid n45 unlinked glucose substituted + 0.208826 GTP + 47.1848 H2O + 0.0919765 L-Histidine + 0.28206 L-Isoleucine + 0.189503 Potassium + 0.437399 L-Leucine + 4.85426e-05 Lipoteichoic acid n24 linked glucose substituted + 4.85426e-05 Lipoteichoic acid n24 linked N acetyl D glucosamine + 4.85426e-05 Lipoteichoic acid n24 linked D alanine substituted + 4.85426e-05 Lipoteichoic acid n24 linked unsubstituted + 0.333158 L-Lysine + 0.149206 L-Methionine + 0.00842213 Magnesium + 0.0002165 5,10-Methylenetetrahydrofolate + 0.000670858 Mn2+ + 9.70851e-05 Menaquinol 8 + 0.00177763 Nicotinamide adenine dinucleotide + 0.00043397 Nicotinamide adenine dinucleotide phosphate + 0.00970851 Peptidoglycan subunit of Bacillus subtilis + 0.179865 L-Phenylalanine + 0.214611 L-Proline + 0.0002165 Pyridoxal 5'-phosphate + 0.0002165 Riboflavin + 0.209502 L-Serine + 0.00421155 Sulfate + 0.0002165 5,6,7,8-Tetrahydrofolate + 0.0002165 Thiamine diphosphate + 0.246292 L-Threonine + 0.0551861 L-Tryptophan + 0.133876 L-Tyrosine + 0.139904 UTP + 0.410827 L-Valine + 0.00033106 Zinc → 52.3774 ADP + 52.3774 H+ + 52.3732 Phosphate + 0.751345 Diphosphate  (cytosol)

6. NAD(P)H-flavin oxidoreductase (FLDO), EC 1.5.1.39
   Reduced FMN + Nicotinamide adenine dinucleotide phosphate → FMN + H+ + Nicotinamide adenine dinucleotide phosphate - reduced  (cytosol)
   Genes: KRM68486_1 or KRM68560_1

7. 3 hydroxyacyl CoA dehydrogenase  acetoacetyl CoA (HACD1_2)
   Acetoacetyl-CoA + H+ + Nicotinamide adenine dinucleotide - reduced ⇌ Nicotinamide adenine dinucleotide + S 3 Hydroxybutyryl CoA  (cytosol)
   Genes: KRM69663_1

8. 3 hydroxyacyl CoA dehydratase  3 hydroxybutanoyl CoA (ECOAH1_2)
   S 3 Hydroxybutyryl CoA ⇌ Crotonoyl-CoA + H2O  (cytosol)

9. IMP cyclohydrolase (ICH), EC 3.5.4.10
   5-Formamido-1-(5-phospho-D-ribosyl)imidazole-4-carboxamide → H2O + IMP  (cytosol)
   Genes: KRM70959_1

10. 3-ketoacyl-CoA thiolase (KAT5), EC 2.3.1.9
   3-Oxododecanoyl-CoA + Coenzyme A → Acetyl-CoA + Decanoyl-CoA (n-C10:0CoA)  (cytosol)

11. Hydroxymethylglutaryl CoA synthase (ir) (HMGCOASi), EC 2.3.3.10
   Acetoacetyl-CoA + Acetyl-CoA + H2O → Coenzyme A + H+ + Hydroxymethylglutaryl CoA C27H39N7O20P3S  (cytosol)
   Genes: KRM70411_1

12. Hydroxymethylglutaryl CoA reductase (ir) (HMGCOARi), EC 1.1.1.34
   2 H+ + 2 Nicotinamide adenine dinucleotide phosphate - reduced + Hydroxymethylglutaryl CoA C27H39N7O20P3S → Coenzyme A + 2 Nicotinamide adenine dinucleotide phosphate + R Mevalonate  (cytosol)
   Genes: KRM69500_1

13. Pyruvate synthase (POR_2)
   Coenzyme A + Pyruvate + Ferredoxin (oxidized form 4:2) ⇌ Acetyl-CoA + CO2 + H+ + Ferredoxin (reduced form 4:2)  (cytosol)

14. 3-ketoacyl-CoA thiolase (KAT7), EC 2.3.1.9
   3-Oxohexadecanoyl-CoA + Coenzyme A → Acetyl-CoA + Tetradecanoyl-CoA (n-C14:0CoA)  (cytosol)

15. Nicotinate phosphoribosyltransferase (NCTPPRT)
   Nicotinate D-ribonucleotide + Diphosphate ⇌ H+ + Nicotinate + 5-Phospho-alpha-D-ribose 1-diphosphate  (cytosol)
   Genes: KRM70749_1

16. Phosphoglycerate mutase (PGM_1), EC 5.4.2.12
   3-Phospho-D-glycerate ⇌ D-Glycerate 2-phosphate  (cytosol)
   Genes: KRM70897_1

Genes: KRM69798_1, KRM69797_1, KRM68486_1, KRM68560_1, KRM69663_1, KRM69500_1, KRM70411_1, KRM70959_1, KRM70749_1, KRM70897_1